# Cardiolipin Biosynthesis CL(i-14:0/15:0/i-19:0/i-19:0) (PW318033)

Organism: Mus musculus
Category: Metabolic
Propagated by homology from PW234982

## Summary
Cardiolipin (CL) is an important component of the inner mitochondrial membrane where it constitutes about 20% of the total lipid composition. It is essential for the optimal function of numerous enzymes that are involved in mitochondrial energy metabolism (Wikipedia). Cardiolipin biosynthesis occurs mainly in the mitochondria, but there also exists an alternative synthesis route for CDP-diacylglycerol that takes place in the endoplasmic reticulum. This second route may supplement this pathway. All membrane-localized enzymes are coloured dark green in the image. First, dihydroxyacetone phosphate (or glycerone phosphate) from glycolysis is used by the cytosolic enzyme glycerol-3-phosphate dehydrogenase [NAD(+)] to synthesize sn-glycerol 3-phosphate. Second, the mitochondrial outer membrane enzyme glycerol-3-phosphate acyltransferase esterifies an acyl-group to the sn-1 position of sn-glycerol 3-phosphate to form 1-acyl-sn-glycerol 3-phosphate (lysophosphatidic acid or LPA). Third, the enzyme 1-acyl-sn-glycerol-3-phosphate acyltransferase converts LPA into phosphatidic acid (PA or 1,2-diacyl-sn-glycerol 3-phosphate) by esterifying an acyl-group to the sn-2 position of the glycerol backbone. PA is then transferred to the inner mitochondrial membrane to continue cardiolipin synthesis. Fourth, magnesium-dependent phosphatidate cytidylyltransferase catalyzes the conversion of PA into CDP-diacylglycerol. Fifth, CDP-diacylglycerol--glycerol-3-phosphate 3-phosphatidyltransferase synthesizes phosphatidylglycerophosphate (PGP). Sixth, phosphatidylglycerophosphatase and protein-tyrosine phosphatase dephosphorylates PGP to form phosphatidylglycerol (PG). Last, cardiolipin synthase catalyzes the synthesis of cardiolipin by transferring a phosphatidyl group from a second CDP-diacylglycerol to PG. It requires a divalent metal cation cofactor.

## Reactions among these elements
1. Dihydroxyacetone phosphate + NADH => Glycerol 3-phosphate + NAD; catalysed by Glycerol-3-phosphate dehydrogenase [NAD(+)], cytoplasmic (Gpd1)
2. Isotetradecanoyl-CoA + Glycerol 3-phosphate => Coenzyme A + LysoPA(i-14:0/0:0); catalysed by Glycerol-3-phosphate acyltransferase

## Proteins
Glycerol-3-phosphate dehydrogenase [NAD(+)], cytoplasmic (Gpd1, P13707); Glycerol-3-phosphate dehydrogenase [NAD(+)], cytoplasmic (Gpd1, Q5DTS5); 1-Acyl-sn-glycerol-3-phosphate acyltransferase epsilon (Agpat5, Q9D1E8); 1-acyl-sn-glycerol-3-phosphate acyltransferase epsilon (Agpat5, Q8CGN6); Phosphatidate cytidylyltransferase 2 (Cds2, Q99L43); Phosphatidate cytidylyltransferase 2 (Cds2, Q6NSU1); CDP-diacylglycerol--glycerol-3-phosphate 3-phosphatidyltransferase, mitochondrial (Pgs1, Q8BHF7); CDP-diacylglycerol--glycerol-3-phosphate 3-phosphatidyltransferase, mitochondrial (Pgs1, Q8R4R7); Phosphatidylglycerophosphatase and protein-tyrosine phosphatase 1 (Ptpmt1, Q66GT5); Phosphatidylglycerophosphatase and protein-tyrosine phosphatase 1 (Ptpmt1, Q9D622); Glycerol-3-phosphate acyltransferase; Cardiolipin synthase

## Genes in the diagram
Gpam, Crls1

## Metabolites
CDP-DG(i-19:0/i-19:0); Coenzyme A; Cytidine monophosphate; Cytidine triphosphate; Dihydroxyacetone phosphate; Glycerol 3-phosphate; Hydrogen Ion; Isotetradecanoyl-CoA; LysoPA(i-14:0/0:0); NAD; NADH; Pentadecanoyl-CoA; PG(16:0/16:0); Phosphate; Pyrophosphate; Water